coenzyme A biosynthesis I (prokaryotic) in Betaproteobacteria bacterium
Subsystem of Betaproteobacteria_bacterium (AuReMe/HoloInteract), a genome-scale metabolic model of Betaproteobacteria bacterium. It holds 4 reactions and 3 genes.

1. bifunctional phosphopantothenoylcysteine decarboxylase/phosphopantothenate--cysteine ligase CoaBC
   (R)-4'-phosphopantothenate + L-cysteine + CTP => (R)-4'-phosphopantothenoyl-L-cysteine + diphosphate + CMP + H+  (cytosol)
   Genes: IPN24_16950

2. bifunctional phosphopantothenoylcysteine decarboxylase/phosphopantothenate--cysteine ligase CoaBC
   H+ + (R)-4'-phosphopantothenoyl-L-cysteine => 4'-phosphopantetheine + CO2  (cytosol)
   Genes: IPN24_16950

3. pantetheine-phosphate adenylyltransferase
   H+ + 4'-phosphopantetheine + ATP => 3'-dephospho-CoA + diphosphate  (cytosol)
   Genes: IPN24_10140

4. dephospho-CoA kinase
   3'-dephospho-CoA + ATP => CoA + ADP + H+  (cytosol)
   Genes: IPN24_16400

Genes: IPN24_16400, IPN24_16950, IPN24_10140